Leptospira interrogans serovar Copenhageni str. Fiocruz L1-130 SEED model (ModelSEED/ProjectNotebooks): Alanine biosynthesis
Organism: Leptospira interrogans serovar Copenhageni
3 reactions and 3 genes.

- 2-Oxoglutarate + L-Valine <-> L-Glutamate + 3-Methyl-2-oxobutanoate in the cytosol. L-Valine:2-oxoglutarate aminotransferase (EC 2.6.1.6), encoded by peg.3393.
- Pyruvate + L-Valine <-> L-Alanine + 3-Methyl-2-oxobutanoate in the cytosol. L-Valine:pyruvate aminotransferase (EC 2.6.1.66), encoded by peg.144.
- L-Alanine <-> D-Alanine in the cytosol. L-Alanine racemase (EC 5.1.1.1), encoded by peg.3626.